Reactions with no subsystem in an organism or community that the file does not name
Subsystem of ModelinRefCondition_fgam (SystemsBioinformatics/cbmpy), a genome-scale metabolic model of an organism or community that the file does not name. It holds 47 reactions.

1. BiomassLipid
   0.13211 Digalactosyl-diacylglycerol(n-C16) + 0.009757 Digalactosyl-diacylglycerol(n-C16_1) + 0.00226 Digalactosyl-diacylglycerol(n-C18_0) + 0.002953 Digalactosyl-diacylglycerol(n-C18_1) + 0.002953 Digalactosyl-diacylglycerol(n-C18_1) + 0.033727 Digalactosyl-diacylglycerol(n-C18_2) + 0.073361 Digalactosyl-diacylglycerol(n-C18_3) + 0.000963 Digalactosyl-diacylglycerol(n-C18_3) + 0.00398 Digalactosyl-diacylglycerol(n-C18_4) + 0.192938 1,2-Diacyl-3-beta-D-galactosyl-sn-glycerol (n-C16) + 0.01123 1,2-Diacyl-3-beta-D-galactosyl-sn-glycerol (n-C16_1) + 0.000497 1,2-Diacyl-3-beta-D-galactosyl-sn-glycerol (n-C18_0) + 0.004602 1,2-Diacyl-3-beta-D-galactosyl-sn-glycerol (n-C18_1) + 0.004602 1,2-Diacyl-3-beta-D-galactosyl-sn-glycerol (n-C18_1) + 0.061434 1,2-Diacyl-3-beta-D-galactosyl-sn-glycerol (n-C18_2) + 0.091587 1,2-Diacyl-3-beta-D-galactosyl-sn-glycerol (n-C18_3) + 0.00046 1,2-Diacyl-3-beta-D-galactosyl-sn-glycerol (n-C18_3) + 0.002761 1,2-Diacyl-3-beta-D-galactosyl-sn-glycerol (n-C18_4) + 0.05087 Phosphatidylglycerol (dihexadecanoyl, n-C16_0) + 0.000867 Phosphatidylglycerol (dihexadec-9-enoyl, n-C16_1) + 0.001744 Phosphatidylglycerol (dioctadecanoyl, n-C18_0) + 0.003246 Phosphatidylglycerol (dioctadec-9-enoyl, n-C18_1) + 0.003246 Phosphatidylglycerol (dioctadec-enoyl, n-C18_1) + 0.032967 Phosphatidylglycerol (dioctadec-9-12-dienoyl, n-C18_2) + 6e-06 Phosphatidylglycerol (dioctadec-6-9-12-trienoyl, n-C18_3) + 0.008236 Phosphatidylglycerol (dioctadec-9-12-15-trienoyl, n-C18_3) + 6e-06 Phosphatidylglycerol (dioctadec-6-9-12-15-tetraenoyl, n-C18_4) + 0.151958 Sulfoquinovosyldiacylglycerol (n-C16_0) + 0.017555 Sulfoquinovosyldiacylglycerol (n-C16_1) + 0.003336 Sulfoquinovosyldiacylglycerol (n-C18_0) + 0.01952 Sulfoquinovosyldiacylglycerol (n-C18_1) + 0.01952 Sulfoquinovosyldiacylglycerol (n-C18_1) + 0.051887 Sulfoquinovosyldiacylglycerol (n-C18_2) + 0.001606 Sulfoquinovosyldiacylglycerol (n-C18_3) + 0.002224 Sulfoquinovosyldiacylglycerol (n-C18_3) + 6e-06 Sulfoquinovosyldiacylglycerol (n-C18_4) => Biomass Lipid  (cytosol)

2. BiomassMixo
   4.60008 Biomass Protein [cytosol] + 0.100827 Biomass DNA [cytosol] + 0.530238 Biomass RNA [cytosol] + 0.025228 Biomass Peptidoglycan [periplasm] + 0.025228 Biomass LPS [cytosol] + 0.157195 Biomass Lipid [cytosol] + 0.0684302 Biomass Soluble Pool [cytosol] + 0.232742 Biomass Ion [cytosol] + 0.0109472 Biomass Pigment [cytosol] + 16.8801 ATP [cytosol] + 12.28 H2O [cytosol] => 16.8801 ADP [cytosol] + 16.8801 H+ [cytosol] + 16.8725 Phosphate [cytosol]

3. BiomassHetero
   4.60008 Biomass Protein [cytosol] + 0.100827 Biomass DNA [cytosol] + 0.530238 Biomass RNA [cytosol] + 0.025228 Biomass Peptidoglycan [periplasm] + 0.025228 Biomass LPS [cytosol] + 0.157195 Biomass Lipid [cytosol] + 0.0684302 Biomass Soluble Pool [cytosol] + 0.232742 Biomass Ion [cytosol] + 0.0109472 Biomass Pigment [cytosol] + 17.7001 ATP [cytosol] + 13.1 H2O [cytosol] => 17.7001 ADP [cytosol] + 17.7001 H+ [cytosol] + 17.6925 Phosphate [cytosol]

4. BiomassAuto
   4.60008 Biomass Protein [cytosol] + 0.100827 Biomass DNA [cytosol] + 0.530238 Biomass RNA [cytosol] + 0.025228 Biomass Peptidoglycan [periplasm] + 0.025228 Biomass LPS [cytosol] + 0.157195 Biomass Lipid [cytosol] + 0.0684302 Biomass Soluble Pool [cytosol] + 0.232742 Biomass Ion [cytosol] + 0.0109472 Biomass Pigment [cytosol] + 0.21031 Biomass Glycogen [cytosol] + 31.8401 ATP [cytosol] + 27.24 H2O [cytosol] => 31.8401 ADP [cytosol] + 31.8401 H+ [cytosol] + 31.8325 Phosphate [cytosol]

5. BiomassGlycogen
   Glycogen => Biomass Glycogen  (cytosol)

6. DNA (cytosine-5-)-methyltransferase
   S-Adenosyl-L-methionine + DNA => H+ + S-Adenosyl-L-homocysteine + DNA 5-methylcytosine  (cytosol)

7. hydroxypyruvate reductase (NADH)
   H+ + NADH + Hydroxypyruvate => NAD+ + (R)-Glycerate  (cytosol)

8. aldehyde dehydrogenase (acetaldehyde, NAD)
   NAD+ + H2O + Acetaldehyde <=> 2 H+ + NADH + Acetate  (cytosol)

9. ornithine transacetylase reversible
   L-Glutamate + N2-Acetyl-L-ornithine <=> N-Acetyl-L-glutamate + Ornithine  (cytosol)

10. MNXR6118
   dTDPglucose <=> dTDPgalactose  (cytosol)

11. MNXR33817
   CTP + D-Glucose 1-phosphate + H+ => CDPglucose + Diphosphate  (cytosol)

12. acetohydroxy acid isomeroreductase
   H+ + NADPH + (S)-2-Acetolactate => NADP+ + (R)-2,3-Dihydroxy-3-methylbutanoate  (cytosol)

13. acetyl-CoA carboxylase, reversible reaction
   ATP + Acetyl-CoA + Bicarbonate <=> ADP + H+ + Malonyl-CoA + Phosphate  (cytosol)

14. BiomassSolubleP
   0.309673 Chlorophyll a + 0.0032588 5-Methyltetrahydrofolate + 0.000782257 Undecaprenyl diphosphate + 0.0985574 Spermidine + 0.0240303 Phylloquinone + 0.00143602 Succinyl-CoA + 0.00326318 5,10-Methylenetetrahydrofolate + 0.0032588 Reduced glutathione + 0.0032588 Heme O + 0.0032588 Heme A + 0.00326362 Protoheme + 0.00326318 FAD + 0.0032588 S-Adenosyl-L-methionine + 0.000652738 NADH + 0.0261098 NAD+ + 0.0048955 NADPH + 0.00163188 NADP+ + 0.00407715 Acetyl-CoA + 0.000456918 Malonyl-CoA + 0.00244775 CoA + 0.00326362 Riboflavin + 0.0032588 Adenosylcobalamin + 0.486189 Putrescine + 0.0032588 10-Formyltetrahydrofolate + 0.00326362 5,6,7,8-Tetrahydrofolate + 0.0032588 chorismate => Biomass Soluble Pool  (cytosol)

15. B-ketotiolase
   2 Acetyl-CoA => Acetoacetyl-CoA + CoA  (cytosol)

16. thiamine-phosphate kinase
   ATP + Thiamin monophosphate <=> ADP + Thiamine diphosphate  (cytosol)

17. MNXR7081
   5-Guanidino-2-oxopentanoate => 4-Guanidinobutanal + CO2  (cytosol)

18. 1-(5-phosphoribosyl)-5-[(5-phosphoribosylamino)methylideneamino)imidazole-4-carboxamide isomerase (irreversible)
   1-(5-Phosphoribosyl)-5-[(5-phosphoribosylamino)methylideneamino]imidazole-4-carboxamide => 5-[(5-phospho-1-deoxyribulos-1-ylamino)methylideneamino]-1-(5-phosphoribosyl)imidazole-4-carboxamide  (cytosol)

19. ferredoxin_thioredoxin reductase, EC 1.8.7.2
   2 H+ + 2 Reduced ferredoxin + Oxidized thioredoxin => 2 Oxidized ferredoxin + Reduced thioredoxin  (cytosol)

20. 23BDD
   R-Acetoin + NADPH + H+ <=> NADP+ + butane-2,3-diol  (cytosol)

21. ketol-acid reductoisomerase (2-Aceto-2-hydroxybutanoate)
   H+ + NADPH + (S)-2-Aceto-2-hydroxybutanoate => NADP+ + (R)-2,3-Dihydroxy-3-methylpentanoate  (cytosol)

22. MNXR15637
   5,10-Methenyltetrahydrofolate + N1-(5-Phospho-D-ribosyl)glycinamide + H2O => 2 H+ + 5,6,7,8-Tetrahydrofolate + N2-Formyl-N1-(5-phospho-D-ribosyl)glycinamide  (cytosol)

23. MNXR33992
   H2O + L-Glutamate + H+ + 2,3,4,5-Tetrahydrodipicolinate => LL-2,6-Diaminoheptanedioate + 2-Oxoglutarate  (cytosol)

24. ACONT1
   Citrate <=> H2O + cis-Aconitate  (cytosol)

25. ACONT2
   cis-Aconitate + H2O <=> Isocitrate  (cytosol)

26. shikimate dehydrogenase
   H+ + NADPH + 3-Dehydroshikimate => NADP+ + Shikimate  (cytosol)

27. Glycolate oxidase (nadh)
   NAD+ + Glycolate => H+ + NADH + Glyoxylate  (cytosol)

28. serine-glyoxilate aminotransferase(2)
   L-Alanine + Glyoxylate <=> Pyruvate + Glycine  (cytosol)

29. BiomassProtein
   0.0849442 L-Alanine + 0.050423 L-Arginine + 0.0405602 L-Asparagine + 0.050323 L-Aspartate + 0.00996374 L-Cysteine + 0.0556556 L-Glutamine + 0.0605881 L-Glutamate + 0.0738726 Glycine + 0.018619 L-Histidine + 0.0628011 L-Isoleucine + 0.114131 L-Leucine + 0.0418688 L-Lysine + 0.0196255 L-Methionine + 0.040158 L-Phenylalanine + 0.0513274 L-Proline + 0.0580707 L-Serine + 0.0549512 L-Threonine + 0.0154991 L-Tryptophan + 0.0291865 L-Tyrosine + 0.0674315 L-Valine + 4.32 ATP + 4.32 H2O => 4.32 ADP + 4.32 Phosphate + 4.32 H+ + Biomass Protein  (cytosol)

30. L-alanine dehydrogenase
   H+ + NADH + Pyruvate + Ammonium => NAD+ + H2O + L-Alanine  (cytosol)

31. Acetyl-CoA ACP transacylase
   acyl carrier protein + Acetyl-CoA <=> CoA + Acetyl-ACP  (cytosol)

32. Glucose-6-phosphate isomerase (2)
   D-Glucose 6-phosphate <=> D-Fructose 6-phosphate  (cytosol)

33. protochlorophyllide oxidoreductase
   H+ + NADPH + Protochlorophyllide => NADP+ + Chlorophyllide a  (cytosol)

34. BiomassIon
   0.726986 potassium + 0.0488094 Ammonium + 0.0325395 magnesium + 0.0193863 Calcium + 0.0292857 Fe2+ + 0.0292857 Fe3+ + 0.0129242 Cu2+ + 0.0130144 Mn2+ + 0.0130157 Molybdate + 0.0130157 Co2+ + 0.0129242 Zinc + 0.0162712 Sulfate + 0.0162712 Phosphate + 0.0162712 Sodium => Biomass Ion  (cytosol)

35. dihydoorotic acid dehydrogenase
   O2 + (S)-Dihydroorotate <=> Hydrogen peroxide + Orotate  (cytosol)

36. threonine-phosphate synthase
   ATP + L-Threonine => ADP + H+ + L-Threonine O-3-phosphate  (cytosol)

37. 3-phosphoshikimate 1-carboxyvinyltransferase, irreversible
   Phosphoenolpyruvate + Shikimate 5-phosphate => Phosphate + 5-O-(1-Carboxyvinyl)-3-phosphoshikimate  (cytosol)

38. BiomassDNA
   0.260952 dATP + 0.23825 dCTP + 0.238944 dGTP + 0.261854 dTTP + 3.36 ATP + 3.36 H2O => 3.36 ADP + 3.36 Phosphate + 3.36 H+ + Diphosphate + Biomass DNA  (cytosol)

39. L-Arginine deiminase
   H2O + L-Arginine => Ammonium + L-Citrulline  (cytosol)

40. BiomassRNA
   2.66686 ATP + 0.259035 UTP + 0.234046 CTP + 0.250058 GTP + 2.41 H2O => 2.41 ADP + 2.41 Phosphate + 2.41 H+ + Diphosphate + Biomass RNA  (cytosol)

41. O-Acetyl-L-homoserine acetate-lyase (adding methanethiol)
   Hydrogen sulfide + O Acetyl L homoserine => H+ + Acetate + L-Homocysteine  (cytosol)

42. BiomassLPS
   Lipid A Disaccharide => Biomass LPS  (cytosol)

43. 3-hydroxyisobutyrate dehydrogenase
   NAD+ + 3-Hydroxy-2-methylpropanoate => H+ + NADH + (S)-Methylmalonate semialdehyde  (cytosol)

44. BiomassPigment
   0.147453 gamma-Carotene + 0.31261 beta-Carotene + 0.265419 Zeaxanthin + 0.230031 Echinenone + 0.00132253 gamma-Tocopherol + 0.0240463 alpha-Tocopherol + 0.0204399 delta-Tocopherol + 0.00132253 beta-Tocopherol => Biomass Pigment  (cytosol)

45. deoxyadenylate kinase
   ATP + dAMP <=> ADP + dADP  (cytosol)

46. glyceraldehyde-3-phosphate dehydrogenase
   NAD+ + Phosphate + Glyceraldehyde 3-phosphate => H+ + NADH + 3-Phospho-D-glyceroyl phosphate  (cytosol)

47. dethiobiotin synthase
   ATP + CO2 + 7,8-Diaminononanoate <=> ADP + 3 H+ + Phosphate + Dethiobiotin  (cytosol)